One subsystem of KBase model GCF_000016745.1, a genome-scale metabolic model of Geotalea uraniireducens Rf4: 9 reactions and 24 genes.
The model file names no subsystems; reactions are grouped by the subsystem or pathway that their identifiers have in BiGG, VMH, KEGG or MetaCyc, so a group may be only a fragment of its pathway.

1. Cadmium-translocating P-type ATPase, EC 3.6.3.3, 3.6.3.46, 3.A.3.-.-
   H2O [cytosol] + ATP [cytosol] + Cd2+ [cytosol] -> ADP [cytosol] + Phosphate [cytosol] + H+ [cytosol] + Cd2+ [extracellular space]
   Genes: GURA_RS07800

2. iron (II) transport via ABC system
   H2O [cytosol] + ATP [cytosol] + Fe2+ [extracellular space] -> ADP [cytosol] + Phosphate [cytosol] + H+ [cytosol] + Fe2+ [cytosol]
   Genes: GURA_RS15270

3. phosphate-transporting ATPase, EC 3.6.3.27, 3.A.1.7.-, 7.3.2.1
   H2O [cytosol] + ATP [cytosol] + Phosphate [extracellular space] <-> ADP [cytosol] + 2 Phosphate [cytosol] + H+ [cytosol]
   Genes: GURA_RS07715 and GURA_RS13050 and GURA_RS02435 and GURA_RS13040 and GURA_RS07730 and GURA_RS13045 and GURA_RS07685 and GURA_RS18535 and GURA_RS13130 and GURA_RS07675 and GURA_RS13035 and GURA_RS07720 and GURA_RS07725

4. zinc transport via ABC system, EC 3.A.1.15.-, 7.2.2.s
   H2O [cytosol] + ATP [cytosol] + Zn2+ [extracellular space] -> ADP [cytosol] + Phosphate [cytosol] + Zn2+ [cytosol] + H+ [cytosol]
   Genes: GURA_RS00230 and GURA_RS00240 and GURA_RS00235

5. K(+)-importing ATPase, EC 3.6.3.10, 3.6.3.12, 7.2.2.d
   H2O [cytosol] + ATP [cytosol] + K+ [extracellular space] -> ADP [cytosol] + Phosphate [cytosol] + H+ [cytosol] + K+ [cytosol]
   Genes: GURA_RS06265 or GURA_RS06270 or GURA_RS06260

6. sulfate-transporting ATPase, EC 3.6.3.25
   H2O [cytosol] + ATP [cytosol] + Sulfate [extracellular space] -> ADP [cytosol] + Phosphate [cytosol] + Sulfate [cytosol] + H+ [cytosol]
   Genes: GURA_RS19810 and GURA_RS19800 and GURA_RS19805

7. ATP phosphohydrolase (ferric-ion-transporting), EC 3.6.3.30, 7.2.2.e
   H2O [cytosol] + ATP [cytosol] + fe3 [extracellular space] -> ADP [cytosol] + Phosphate [cytosol] + H+ [cytosol] + fe3 [cytosol]

8. Mercury (Hg+2) ABC transporter
   H2O [cytosol] + ATP [cytosol] + Hg2+ [cytosol] -> ADP [cytosol] + Phosphate [cytosol] + H+ [cytosol] + Hg2+ [extracellular space]
   Genes: GURA_RS07800

9. thiosulfate transport via ABC system, EC 3.6.3.25, 7.3.2.d
   H2O [cytosol] + ATP [cytosol] + H2S2O3 [extracellular space] -> ADP [cytosol] + Phosphate [cytosol] + H+ [cytosol] + H2S2O3 [cytosol]
   Genes: GURA_RS19800

Subsystem: Inorganic Ion Transport and Metabolism